SRR9275517.asm1 (Gibbons-Lab/2021_microbiome_course_data): Cell Envelope Biosynthesis
Organism: an organism or community that the file does not name
47 reactions and 24 genes.
The model file names no subsystems; reactions are grouped by the subsystem or pathway that their identifiers have in BiGG, VMH, KEGG or MetaCyc, so a group may be only a fragment of its pathway.

1. D-alanine-D-alanine ligase (reversible), EC 6.3.2.4
   2 D-Alanine + ATP <=> ADP + D-Alanyl-D-alanine + H+ + Phosphate  (cytosol)
   Genes: k141_35_64

2. UDP-N-acetylmuramoyl-L-alanyl-D-glutamyl-meso-2,6-diaminopimeloyl-D-alanyl-D-alanine synthetase, EC 6.3.2.10
   D-Alanyl-D-alanine + ATP + UDP-N-acetylmuramoyl-L-alanyl-D-gamma-glutamyl-meso-2,6-diaminopimelate => ADP + H+ + Phosphate + UDP-N-acetylmuramoyl-L-alanyl-D-glutamyl-meso-2,6-diaminopimeloyl-D-alanyl-D-alanine  (cytosol)
   Genes: k141_39_164

3. Phospho-N-acetylmuramoyl-pentapeptide-transferase (meso-2,6-diaminopimelate), EC 2.7.8.13
   Undecaprenyl phosphate + UDP-N-acetylmuramoyl-L-alanyl-D-glutamyl-meso-2,6-diaminopimeloyl-D-alanyl-D-alanine => Undecaprenyl-diphospho-N-acetylmuramoyl-L-alanyl-D-glutamyl-meso-2,6-diaminopimeloyl-D-alanyl-D-alanine + UMP  (cytosol)
   Genes: k141_39_163

4. UDP-N-acetylglucosamine-N-acetylmuramyl-(pentapeptide)pyrophosphoryl-undecaprenol N-acetylglucosamine transferase, EC 2.4.1.227
   UDP-N-acetyl-D-glucosamine + Undecaprenyl-diphospho-N-acetylmuramoyl-L-alanyl-D-glutamyl-meso-2,6-diaminopimeloyl-D-alanyl-D-alanine => H+ + Undecaprenyl-diphospho-N-acetylmuramoyl-(N-acetylglucosamine)-L-ala-D-glu-meso-2,6-diaminopimeloyl-D-ala-D-ala + UDP  (cytosol)
   Genes: k141_39_160

5. Ethanolamine ammonia-lyase, EC 4.3.1.7
   Ethanolamine => Acetaldehyde + Ammonium  (cytosol)

6. Fatty-acid-CoA thioesterase (decanoate), EC 3.1.2.2
   Decanoyl-CoA (n-C10:0CoA) + H2O => CoA + Decanoate (n-C10:0) + H+  (cytosol)
   Genes: k141_38_438

7. Fatty-acid-CoA thioesterase (octanoate)
   H2O + Octanoyl-CoA (n-C8:0CoA) => CoA + H+ + Octanoate (n-C8:0)  (cytosol)
   Genes: k141_38_438

8. Acyl-[acyl-carrier-protein] synthetase  (n-C8:0), EC 6.2.1.
   Acyl carrier protein + ATP + Octanoate (n-C8:0) => AMP + Octanoyl-ACP (n-C8:0ACP) + Diphosphate  (cytosol)
   Genes: k141_17_16

9. Fatty-acyl-ACP hydrolase, EC 3.1.2.21
   H2O + Octanoyl-ACP (n-C8:0ACP) => Acyl carrier protein + H+ + Octanoate (n-C8:0)  (cytosol)

10. Acyl-[acyl-carrier-protein] synthetase  (n-C14:1), EC 6.2.1.20
   Acyl carrier protein + ATP + Tetradecenoate (n-C14:1) => AMP + Diphosphate + Cis-tetradec-7-enoyl-[acyl-carrier protein] (n-C14:1)  (cytosol)
   Genes: k141_17_16

11. Fatty-acyl-ACP hydrolase, EC 3.1.2.14
   H2O + Cis-tetradec-7-enoyl-[acyl-carrier protein] (n-C14:1) => Acyl carrier protein + H+ + Tetradecenoate (n-C14:1)  (cytosol)
   Genes: k141_38_594

12. Acyl-[acyl-carrier-protein] synthetase  (n-C16:1)
   Acyl carrier protein + ATP + Hexadecenoate (n-C16:1) => AMP + Cis-hexadec-9-enoyl-[acyl-carrier protein] (n-C16:1) + Diphosphate  (cytosol)
   Genes: k141_17_16

13. Fatty-acyl-ACP hydrolase, EC 3.1.2.14
   H2O + Cis-hexadec-9-enoyl-[acyl-carrier protein] (n-C16:1) => Acyl carrier protein + H+ + Hexadecenoate (n-C16:1)  (cytosol)
   Genes: k141_38_594

14. Acyl-[acyl-carrier-protein] synthetase  (n-C12:0), EC 6.2.1.
   Acyl carrier protein + ATP + Dodecanoate (n-C12:0) => AMP + Dodecanoyl-ACP (n-C12:0ACP) + Diphosphate  (cytosol)
   Genes: k141_17_16

15. Fatty-acyl-ACP hydrolase, EC 3.1.2.21
   Dodecanoyl-ACP (n-C12:0ACP) + H2O => Acyl carrier protein + Dodecanoate (n-C12:0) + H+  (cytosol)
   Genes: k141_38_594

16. Fatty-acid-CoA ligase (dodecanoate transport via vectoral Co-A coupling)
   ATP [cytosol] + CoA [cytosol] + Dodecanoate (n-C12:0) [periplasm] + H+ [periplasm] => AMP [cytosol] + Dodecanoyl-CoA (n-C12:0CoA) [cytosol] + H+ [cytosol] + Diphosphate [cytosol]
   Genes: k141_38_109 or k141_38_55

17. Fatty-acid-CoA thioesterase (dodecanoate), EC 3.1.2.2
   Dodecanoyl-CoA (n-C12:0CoA) + H2O => CoA + Dodecanoate (n-C12:0) + H+  (cytosol)
   Genes: k141_38_438

18. Fatty-acid-CoA ligase (tetradecanoate transport via vectoral Co-A coupling)
   ATP [cytosol] + CoA [cytosol] + H+ [periplasm] + Tetradecanoate (n-C14:0) [periplasm] => AMP [cytosol] + H+ [cytosol] + Diphosphate [cytosol] + Tetradecanoyl-CoA (n-C14:0CoA) [cytosol]
   Genes: k141_38_109 or k141_38_55

19. Fatty-acid-CoA thioesterase (tetradecanoate), EC 3.1.2.2
   H2O + Tetradecanoyl-CoA (n-C14:0CoA) => CoA + H+ + Tetradecanoate (n-C14:0)  (cytosol)
   Genes: k141_38_438

20. Fatty-acid-CoA ligase (tetradecenoate transport via vectoral Co-A coupling)
   ATP [cytosol] + CoA [cytosol] + H+ [periplasm] + Tetradecenoate (n-C14:1) [periplasm] => AMP [cytosol] + H+ [cytosol] + Diphosphate [cytosol] + Tetradecenoyl-CoA (n-C14:1CoA) [cytosol]
   Genes: k141_38_109 or k141_38_55

21. Fatty-acid-CoA thioesterase (tetradecenoate)
   H2O + Tetradecenoyl-CoA (n-C14:1CoA) => CoA + H+ + Tetradecenoate (n-C14:1)  (cytosol)
   Genes: k141_38_438

22. Fatty-acid-CoA ligase (hexadecanoate transport via vectoral Co-A coupling)
   ATP [cytosol] + CoA [cytosol] + H+ [periplasm] + Hexadecanoate (n-C16:0) [periplasm] => AMP [cytosol] + H+ [cytosol] + Palmitoyl-CoA (n-C16:0CoA) [cytosol] + Diphosphate [cytosol]
   Genes: k141_38_109 or k141_38_55

23. Fatty-acid-CoA thioesterase (hexadecanoate), EC 3.1.2.2, 3.1.2.22
   H2O + Palmitoyl-CoA (n-C16:0CoA) => CoA + H+ + Hexadecanoate (n-C16:0)  (cytosol)
   Genes: k141_38_438

24. Fatty-acid-CoA ligase (hexadecenoate transport via vectoral Co-A coupling)
   ATP [cytosol] + CoA [cytosol] + H+ [periplasm] + Hexadecenoate (n-C16:1) [periplasm] => AMP [cytosol] + H+ [cytosol] + Hexadecenoyl-CoA (n-C16:1CoA) [cytosol] + Diphosphate [cytosol]
   Genes: k141_38_109 or k141_38_55

25. Fatty-acid-CoA thioesterase (hexadecenoate)
   H2O + Hexadecenoyl-CoA (n-C16:1CoA) => CoA + H+ + Hexadecenoate (n-C16:1)  (cytosol)
   Genes: k141_38_438

26. Fatty-acid-CoA ligase (octadecanoate transport via vectoral Co-A coupling)
   ATP [cytosol] + CoA [cytosol] + H+ [periplasm] + Octadecanoate (n-C18:0) [periplasm] => AMP [cytosol] + H+ [cytosol] + Diphosphate [cytosol] + Stearoyl-CoA (n-C18:0CoA) [cytosol]
   Genes: k141_38_109 or k141_38_55

27. Fatty-acid-CoA thioesterase (octadecanoate), EC 3.1.2.2
   H2O + Stearoyl-CoA (n-C18:0CoA) => CoA + H+ + Octadecanoate (n-C18:0)  (cytosol)
   Genes: k141_38_438

28. Fatty-acid-CoA ligase (octadecenoate transport via vectoral Co-A coupling)
   ATP [cytosol] + CoA [cytosol] + H+ [periplasm] + Octadecenoate (n-C18:1) [periplasm] => AMP [cytosol] + H+ [cytosol] + Octadecenoyl-CoA (n-C18:1CoA) [cytosol] + Diphosphate [cytosol]
   Genes: k141_38_109 or k141_38_55

29. Fatty-acid-CoA thioesterase (octadecenoate)
   H2O + Octadecenoyl-CoA (n-C18:1CoA) => CoA + H+ + Octadecenoate (n-C18:1)  (cytosol)
   Genes: k141_38_438

30. Fatty-acid-CoA ligase (hexanoate transport via vectoral Co-A coupling)
   ATP [cytosol] + CoA [cytosol] + H+ [periplasm] + Hexanoate (n-C6:0) [periplasm] => AMP [cytosol] + H+ [cytosol] + Hexanoyl-CoA (n-C6:0CoA) [cytosol] + Diphosphate [cytosol]
   Genes: k141_38_109 or k141_38_55

31. Fatty-acid-CoA thioesterase (hexanoate)
   H2O + Hexanoyl-CoA (n-C6:0CoA) => CoA + H+ + Hexanoate (n-C6:0)  (cytosol)
   Genes: k141_38_438

32. Glucosamine-1-phosphate N-acetyltransferase, EC 2.3.1.157, 2.3.1.4
   Acetyl-CoA + D-Glucosamine 1-phosphate => N-Acetyl-D-glucosamine 1-phosphate + CoA + H+  (cytosol)
   Genes: k141_26_97

33. UDP-N-acetylglucosamine diphosphorylase, EC 2.7.7.23
   N-Acetyl-D-glucosamine 1-phosphate + H+ + UTP => Diphosphate + UDP-N-acetyl-D-glucosamine  (cytosol)
   Genes: k141_26_97

34. UDP-N-acetylglucosamine 1-carboxyvinyltransferase, EC 2.5.1.7
   Phosphoenolpyruvate + UDP-N-acetyl-D-glucosamine => Phosphate + UDP-N-acetyl-3-O-(1-carboxyvinyl)-D-glucosamine  (cytosol)
   Genes: k141_35_67

35. UDP-N-acetylenolpyruvoylglucosamine reductase, EC 1.3.1.98
   H+ + NADPH + UDP-N-acetyl-3-O-(1-carboxyvinyl)-D-glucosamine => NADP+ + UDP-N-acetylmuramate  (cytosol)
   Genes: k141_38_554

36. UDP-N-acetylmuramoyl-L-alanine synthetase, EC 6.3.2.8
   L-Alanine + ATP + UDP-N-acetylmuramate => ADP + H+ + Phosphate + UDP-N-acetylmuramoyl-L-alanine  (cytosol)
   Genes: k141_24_37 or k141_39_159

37. UDP-N-acetylmuramoyl-L-alanyl-D-glutamate synthetase, EC 6.3.2.9
   ATP + D-Glutamate + UDP-N-acetylmuramoyl-L-alanine => ADP + H+ + Phosphate + UDP-N-acetylmuramoyl-L-alanyl-D-glutamate  (cytosol)
   Genes: k141_39_145 or k141_39_162

38. UDP-N-acetylmuramoyl-L-alanyl-D-glutamyl-meso-2,6-diaminopimelate synthetase, EC 6.3.2.13
   Meso-2,6-Diaminoheptanedioate + ATP + UDP-N-acetylmuramoyl-L-alanyl-D-glutamate => ADP + H+ + Phosphate + UDP-N-acetylmuramoyl-L-alanyl-D-gamma-glutamyl-meso-2,6-diaminopimelate  (cytosol)
   Genes: k141_39_145 or k141_39_162 or k141_39_164

39. UTP-glucose-1-phosphate uridylyltransferase (irreversible), EC 2.7.7.64, 2.7.7.9
   D-Glucose 1-phosphate + H+ + UTP => Diphosphate + UDPglucose  (cytosol)
   Genes: k141_15_3 or k141_26_38

40. Glutamine-fructose-6-phosphate transaminase, EC 2.6.1.16
   D-Fructose 6-phosphate + L-Glutamine => D-Glucosamine 6-phosphate + L-Glutamate  (cytosol)
   Genes: k141_38_373

41. Phosphoglucosamine mutase, EC 5.4.2.10
   D-Glucosamine 1-phosphate <=> D-Glucosamine 6-phosphate  (cytosol)
   Genes: k141_21_5

42. Glutamate racemase, EC 5.1.1.3
   D-Glutamate <=> L-Glutamate  (cytosol)
   Genes: k141_39_264

43. Myo-inositol 1-phosphatase, EC 3.1.3.25
   H2O + 1D-myo-Inositol 1-phosphate => Myo-Inositol + Phosphate  (cytosol)
   Genes: k141_38_300

44. Undecaprenyl-diphosphatase
   H2O + Undecaprenyl diphosphate => H+ + Phosphate + Undecaprenyl phosphate  (cytosol)
   Genes: k141_26_50

45. Undecaprenyl-diphosphatase (periplasm)
   H2O + Undecaprenyl diphosphate => H+ + Phosphate + Undecaprenyl phosphate  (extracellular space)
   Genes: k141_26_50

46. GDP-mannose phyrophosphatase, EC 3.6.1.-, 3.6.1.21
   GDP-D-mannose + H2O => GMP + 2 H+ + D-Mannose 1-phosphate  (cytosol)

47. Mannose-1-phosphate guanylyltransferase (GDP), EC 2.7.7.22
   GDP + H+ + D-Mannose 1-phosphate => GDP-D-mannose + Phosphate  (cytosol)
   Genes: k141_38_117